One subsystem of AGORA2 Escherichia coli 2770900, a genome-scale metabolic model of Escherichia coli 2770900, version 2.01: 13 reactions and 15 genes.

1. adenylsuccinate lyase, EC 4.3.2.2
   N6-(1,2-Dicarboxyethyl)-AMP <-> AMP + Fumarate  (cytosol)
   Genes: (WP_000423729.1 or EC2770900_RS06360) or (WP_000423729.1 or EC2770900_RS06360)

2. adenylosuccinate lyase, EC 4.3.2.2
   (S)-2-[5-Amino-1-(5-phospho-D-ribosyl)imidazole-4-carboxamido]succinate <-> 5-Amino-1-(5-Phospho-D-ribosyl)imidazole-4-carboxamide + Fumarate  (cytosol)
   Genes: (EC2770900_RS06360 or WP_000423729.1) or (WP_000423729.1 or EC2770900_RS06360)

3. Phosphoribosylaminoimidazolecarboxamide Formyltransferase, EC 2.1.2.3
   10-Formyltetrahydrofolate + 5-Amino-1-(5-Phospho-D-ribosyl)imidazole-4-carboxamide <-> 5-Formamido-1-(5-phospho-D-ribosyl)imidazole-4-carboxamide + 5,6,7,8-Tetrahydrofolate  (cytosol)
   Genes: 1116014.3.4324_12.peg

4. IMP Cyclohydrolase, EC 2.1.2.3, 3.5.4.10
   H2O + IMP <-> 5-Formamido-1-(5-phospho-D-ribosyl)imidazole-4-carboxamide  (cytosol)
   Genes: 1116014.3.4324_12.peg

5. Glutamine Phosphoribosyldiphosphate Amidotransferase, EC 2.4.2.14
   L-glutamine + H2O + 5-Phospho-alpha-D-ribose 1-diphosphate -> L-glutamate + Diphosphate + 5-Phospho-beta-D-ribosylamine  (cytosol)
   Genes: 1116014.3.2470.peg

6. phosphoribosylglycinamide synthetase, EC 6.3.4.13
   ATP + Glycine + 5-Phospho-beta-D-ribosylamine -> ADP + N1-(5-Phospho-D-ribosyl)glycinamide + H+ + phosphate  (cytosol)
   Genes: 1116014.3.4323.peg

7. phosphoribosylglycinamide formyltransferase, irreversible, EC 2.1.2.2
   10-Formyltetrahydrofolate + N1-(5-Phospho-D-ribosyl)glycinamide -> N2-Formyl-N1-(5-phospho-D-ribosyl)glycinamide + H+ + 5,6,7,8-Tetrahydrofolate  (cytosol)
   Genes: 1116014.3.2009_4.peg or 1116014.3.2641_3.peg

8. Phosphoribosylformylglycinamidine Synthase, EC 6.3.5.3
   ATP + N2-Formyl-N1-(5-phospho-D-ribosyl)glycinamide + L-glutamine + H2O -> ADP + 2-(Formamido)-N1-(5-phospho-D-ribosyl)acetamidine + L-glutamate + H+ + phosphate  (cytosol)
   Genes: 1116014.3.2703_5_6.peg or 1116014.3.2703_5_6.peg or 1116014.3.2704_5_6.peg or 1116014.3.2704_5_6.peg

9. phosphoribosylaminoimidazole synthase, EC 6.3.3.1
   ATP + 2-(Formamido)-N1-(5-phospho-D-ribosyl)acetamidine -> ADP + 5-amino-1-(5-phospho-D-ribosyl)imidazole + 2 H+ + phosphate  (cytosol)
   Genes: 1116014.3.2640_8.peg

10. Phosphoribosylaminoimidazole carboxylase, EC 4.1.1.21
   5-amino-1-(5-phospho-D-ribosyl)imidazole + ATP + Bicarbonate -> 5-amino-1-(5-phospho-D-ribosyl)imidazole-4-carboxylate + ADP + H+ + phosphate  (cytosol)
   Genes: 1116014.3.548_9.peg

11. phosphoribosylaminoimidazolesuccinocarboxamide synthase, EC 6.3.2.6
   5-amino-1-(5-phospho-D-ribosyl)imidazole-4-carboxylate + L-aspartate + ATP -> (S)-2-[5-Amino-1-(5-phospho-D-ribosyl)imidazole-4-carboxamido]succinate + ADP + H+ + phosphate  (cytosol)
   Genes: 1116014.3.2614_10.peg

12. GAR transformylase-T, EC 2.1.2.-
   ATP + Formate + N1-(5-Phospho-D-ribosyl)glycinamide -> ADP + N2-Formyl-N1-(5-phospho-D-ribosyl)glycinamide + H+ + phosphate  (cytosol)
   Genes: WP_000173493.1 or EC2770900_RS10275

13. Insosine Kinase, EC 2.7.1.73
   ATP + Inosine -> ADP + H+ + IMP  (cytosol)
   Genes: EC2770900_RS02705

Genes: WP_000423729.1, EC2770900_RS06360, 1116014.3.4324_12.peg, 1116014.3.548_9.peg, 1116014.3.2009_4.peg, 1116014.3.2641_3.peg, WP_000173493.1, EC2770900_RS10275, 1116014.3.2470.peg, EC2770900_RS02705, 1116014.3.4323.peg, 1116014.3.2640_8.peg, 1116014.3.2614_10.peg, 1116014.3.2703_5_6.peg, 1116014.3.2704_5_6.peg

Subsystem: Purine synthesis